1-Acyl-sn-glycero-3-phosphoglycerol (N-C16:0) metabolism (SMP0700066)

Organism: Grimontia hollisae
Category: Metabolite Pathway / Metabolic
Propagated by homology from SMP0653502

Description:
The metabolism of 1-Acyl-sn-glycero-3-phosphoethanolamine compounds represents a tightly coordinated sequence of biosynthetic and degradative processes that connect lipid metabolism with central carbon pathways such as glycolysis. The pathway typically begins with the formation of glycerol 3-phosphate, generated through the NADPH-dependent reduction of dihydroxyacetone phosphate (DHAP) by glycerol-3-phosphate dehydrogenase, linking the lipid pathway to glycolytic intermediates. This glycerol 3-phosphate then serves as a foundational scaffold for phospholipid biosynthesis. In the first acylation step, glycerol-3-phosphate acyltransferase transfers an acyl group from a corresponding acyl-CoA (such as lauroyl-, myristoyl-, or palmitoyl-CoA) to the sn-1 position, producing a lysophosphatidic acid (LysoPA) species. A second acyl chain, typically unsaturated, is added at the sn-2 position by 1-acylglycerol-3-phosphate O-acyltransferase, forming a fully acylated phosphatidic acid (PA). This PA is then activated by CDP-diglyceride synthetase using cytidine triphosphate (CTP) to yield CDP-diacylglycerol (CDP-DG), a key intermediate in the biosynthesis of phospholipids. Through the action of phosphatidylserine synthase, L-serine is incorporated to form phosphatidylserine (PS), which is subsequently decarboxylated by phosphatidylserine decarboxylase to produce phosphatidylethanolamine (PE). This PE can then undergo N-acylation of its ethanolamine headgroup, catalyzed by phospholipase A1, which transfers an additional acyl group (often saturated) from an acyl-CoA to form 1-Acyl-sn-glycero-3-phosphoethanolamine (N-acyl-PE). At this point, the N-acyl-PE molecule may function as a membrane-associated signaling or structural lipid. However, it can also be routed back into central metabolism. Glycerophosphoryl diester phosphodiesterase hydrolyzes the compound to yield 1-acyl-sn-glycerol 3-phosphate, ethanolamine, and a proton. The liberated ethanolamine is further catabolized by ethanolamine ammonia-lyase, which converts it into acetaldehyde and ammonia. Acetaldehyde is then oxidized by acetaldehyde dehydrogenase in the presence of NAD⁺ and Coenzyme A to form acetyl-CoA, a core metabolic intermediate that feeds directly into the TCA cycle or glycolysis via the acetyl-CoA.